One subsystem of AGORA2 Streptococcus pneumoniae TCH8431 19A, a genome-scale metabolic model of Streptococcus pneumoniae TCH8431 19A, version 2.01: 11 reactions and 9 genes.

reaction | equation | compartment | EC | gene rule | PMID
3,4-Dihydroxy-2-butanone-4-phosphate synthase | D-ribulose 5-phosphate(2-) → 3,4-dihydroxy-2-butanone 4-phosphate + Formate + H+ | cytosol | 4.1.99.12 | 525381.4.463_6.peg | -
riboflavin synthase | 4-(1-D-Ribitylamino)-5-aminouracil + 3,4-dihydroxy-2-butanone 4-phosphate → 6,7-Dimethyl-8-(1-D-ribityl)lumazine + 2 H2O + phosphate | cytosol | 2.5.1.9 | 525381.4.462_8.peg | -
riboflavin synthase | 2 6,7-Dimethyl-8-(1-D-ribityl)lumazine → 4-(1-D-Ribitylamino)-5-aminouracil + Riboflavin | cytosol | 2.5.1.9 | 525381.4.464_10.peg | -
Riboflavin Kinase | ATP + Riboflavin → ADP + FMN + H+ | cytosol | 2.7.1.26 | 525381.4.1366_19_17.peg | -
FMN Adenylyltransferase | ATP + FMN + H+ → FAD + Diphosphate | cytosol | 2.7.7.2 | 525381.4.1366_19_17.peg | -
diaminohydroxyphosphoribosylaminopryrimidine deaminase (25drapp) | 2,5-Diamino-6-(ribosylamino)-4-(3H)-pyrimidinone 5-phosphate + H2O + H+ → 5-Amino-6-(5-phosphoribosylamino)uracil + Ammonium | cytosol | 3.5.4.26 | 525381.4.465_2_5.peg | -
5-amino-6-(5-phosphoribosylamino)uracil reductase | 5-Amino-6-(5-phosphoribosylamino)uracil + H+ + NADPH → 5-Amino-6-(5-phosphoribitylamino)uracil + NADP+ | cytosol | 1.1.1.193 | 525381.4.465_2_5.peg | -
Ferroxidase | 4 Fe2+ + 4 H+ + O2 → 4 Fe3+ + 2 H2O | cytosol | 1.16.3.1 | HMPREF0837_RS08665 | -
GTP cyclohydrolase II | GTP + 3 H2O → 2,5-Diamino-6-hydroxy-4-(5-phosphoribosylamino)-pyrimidine + Formate + 2 H+ + Diphosphate | cytosol | 3.5.4.25 | 525381.4.463_6.peg | -
diaminohydroxyphosphoribosylaminopyrimidine deaminase | 2,5-Diamino-6-hydroxy-4-(5-phosphoribosylamino)-pyrimidine + H2O + H+ → 5-Amino-6-(5-phosphoribosylamino)uracil + Ammonium | cytosol | 3.5.4.26 | HMPREF0837_RS02355 and HMPREF0837_RS02355 | -
GTP diphosphokinase | ATP + GTP → AMP + Guanosine 3-diphosphate 5-triphosphate + H+ | cytosol | 2.7.6.5 | HMPREF0837_RS09015 or HMPREF0837_RS06630 | -

Genes: 525381.4.465_2_5.peg, 525381.4.463_6.peg, HMPREF0837_RS02355, HMPREF0837_RS08665, 525381.4.1366_19_17.peg, HMPREF0837_RS09015, HMPREF0837_RS06630, 525381.4.462_8.peg, 525381.4.464_10.peg

Subsystem: Vitamin B2 metabolism